Citrate cycle (TCA cycle) in Corynebacterium pseudotuberculosis (strain C231)
Subsystem of Path2Models BMID000000142536, a genome-scale metabolic model of Corynebacterium pseudotuberculosis (strain C231). It holds 23 reactions and 19 genes.
The model assigns no subsystems; reactions are grouped by the KEGG pathway of their KEGG reaction, so a group may be only a fragment of its pathway. Arrows are two-way because the pipeline did not curate directions.

reaction | equation | compartment | EC | gene rule | PMID
MNXR5404_i: oxalosuccinate carboxy-lyase (2-oxoglutarate-forming) | H(+) + oxalatosuccinate(3-) <-> CO(2) + 2-oxoglutarate | intracellular | 1.1.1.41, 1.1.1.42, 4.1.1.- | CpC231_0460 | -
MNXR31728_i: Isocitrate:NAD+ oxidoreductase (decarboxylating) | NAD(+) + isocitrate(3-) <-> NADH(2-) + CO(2) + 2-oxoglutarate | intracellular | 1.1.1.286, 1.1.1.41 | CpC231_0460 | -
MNXR3972_i: 2-oxoglutarate:ferredoxin oxidoreductase (decarboxylating) | 2 H(+) + CO(2) + 2 reduced ferredoxin + succinyl-CoA(5-) <-> CoA + 2 oxidized ferredoxin + 2-oxoglutarate | intracellular | 1.2.7.3 | CpC231_0243 or CpC231_0476 | -
MNXR59171_i: R00621 | 2 H(+) + 2-oxoglutarate + Thiamine diphosphate <-> CO(2) + 3-Carboxy-1-hydroxypropyl-ThPP | intracellular | 1.2.4.2 | CpC231_0243 or CpC231_0476 | -
MNXR59473_i: R03316 | [Dihydrolipoyllysine-residue succinyltransferase] S-succinyldihydrolipoyllysine + Thiamine diphosphate <-> 3-Carboxy-1-hydroxypropyl-ThPP + Enzyme N6-(lipoyl)lysine | intracellular | 1.2.4.2 | CpC231_0243 or CpC231_0476 | -
MNXR59470_i: R03270 | H(+) + [Dihydrolipoyllysine-residue acetyltransferase] S-acetyldihydrolipoyllysine + Thiamine diphosphate <-> 2-Hydroxyethyl-ThPP + Enzyme N6-(lipoyl)lysine | intracellular | 1.2.4.1 | CpC231_1498 or CpC231_0243 or CpC231_0476 | -
MNXR59103_i: pyruvate:thiamin diphosphate acetaldehydetransferase (decarboxylating) | H(+) + H(+) + pyruvate + Thiamine diphosphate <-> CO(2) + 2-Hydroxyethyl-ThPP | intracellular | 1.2.4.1, 2.2.1.6, 4.1.1.1 | CpC231_1498 or CpC231_0891 or CpC231_0243 or CpC231_0476 | -
MNXR55831_i: GTP:oxaloacetate carboxy-lyase (adding GTP;phosphoenolpyruvate-forming) | H(+) + oxaloacetate + GTP <-> CO(2) + GDP(2-) + phosphoenolpyruvate | intracellular | 4.1.1.32 | CpC231_1936 or CpC231_1102 | -
MNXR57656_i: ITP:oxaloacetate carboxy-lyase (adding ITP; phosphoenolpyruvate-forming) | H(+) + CO(2) + phosphoenolpyruvate + IDP <-> ITP(3-) + oxaloacetate | intracellular | 4.1.1.32, 4.1.1.49 | CpC231_1936 or CpC231_1102 | -
MNXR1298_i: acetyl-CoA:oxaloacetate C-acetyltransferase (thioester-hydrolysing) | H2O + acetyl-CoA(4-) + oxaloacetate <-> H(+) + CoA + citrate | intracellular | 2.3.3.1, 2.3.3.3, 4.1.3.7 | CpC231_0605 or CpC231_0650 or CpC231_1157 | -
MNXR443_i: citrate hydro-lyase (cis-aconitate-forming) | H2O + cis-aconitate(3-) <-> citrate | intracellular | 4.2.1.3, 4.2.1.4 | CpC231_1074 | -
MNXR389_i: acetyl-CoA:oxaloacetate C-acetyltransferase [(pro-S)-carboxymethyl-forming, ADP-phosphorylating] | CoA + citrate + ATP <-> acetyl-CoA(4-) + oxaloacetate + ADP + phosphate | intracellular | 2.3.3.8, 4.1.3.6 | CpC231_0605 or CpC231_0650 or CpC231_1157 | -
MNXR56605_i: pyruvate:ferredoxin 2-oxidoreductase (CoA-acetylating) | H(+) + CO(2) + reduced ferredoxin + acetyl-CoA(4-) <-> CoA + oxidized ferredoxin + pyruvate | intracellular | 1.2.7.-, 1.2.7.1 | CpC231_0243 or CpC231_0255 or CpC231_0476 or CpC231_1498 | -
MNXR4112_i: Pyruvate:carbon-dioxide ligase (ADP-forming) | pyruvate + ATP + bicarbonate <-> H(+) + oxaloacetate + ADP + phosphate | intracellular | 6.4.1.1 | CpC231_0477 or CpC231_0571 | -
MNXR3464_i: (S)-malate:NAD+ oxidoreductase | H(+) + NADH(2-) + oxaloacetate <-> NAD(+) + (S)-malate | intracellular | 1.1.1.299, 1.1.1.37, 1.1.1.38 | CpC231_1596 | -
MNXR2338_i: (S)-malate hydro-lyase (fumarate-forming) | H2O + fumarate(2-) <-> (S)-malate | intracellular | 4.2.1.2 | CpC231_0737 | -
MNXR60456_i: enzyme N6-(dihydrolipoyl)lysine:NAD+ oxidoreductase | H(+) + NADH(2-) + Enzyme N6-(lipoyl)lysine <-> dihydrolipoylprotein + NAD(+) | intracellular | 1.8.1.4 | CpC231_0243 or CpC231_0476 or CpC231_1498 | -
MNXR15076_i: succinyl-CoA:enzyme N6-(dihydrolipoyl)lysine S-succinyltransferase | dihydrolipoylprotein + succinyl-CoA(5-) <-> CoA + [Dihydrolipoyllysine-residue succinyltransferase] S-succinyldihydrolipoyllysine | intracellular | 2.3.1.61 | CpC231_0243 or CpC231_0476 | -
MNXR15075_i: acetyl-CoA:enzyme N6-(dihydrolipoyl)lysine S-acetyltransferase | dihydrolipoylprotein + acetyl-CoA(4-) <-> CoA + [Dihydrolipoyllysine-residue acetyltransferase] S-acetyldihydrolipoyllysine | intracellular | 2.3.1.12 | CpC231_0243 or CpC231_0476 or CpC231_1498 | -
MNXR4383_i: ATP:oxaloacetate carboxy-lyase (transphosphorylating;phosphoenolpyruvate-forming) | CO(2) + ADP + phosphoenolpyruvate <-> ATP + oxaloacetate | intracellular | 4.1.1.49 | CpC231_1102 or CpC231_1936 | -
MNXR35657_i: Isocitrate:NADP+ oxidoreductase | H(+) + oxalatosuccinate(3-) + NADPH <-> NADP(+) + isocitrate(3-) | intracellular | 1.1.1.42 | CpC231_0460 | -
MNXR30609_i: isocitrate hydro-lyase (cis-aconitate-forming) | H2O + cis-aconitate(3-) <-> isocitrate(3-) | intracellular | 4.2.1.3 | CpC231_1074 | -
MNXR35686_i: Succinate:ubiquinone oxidoreductase | succinate(2-) + Ubiquinone <-> Ubiquinol + fumarate(2-) | intracellular | 1.3.5.1 | CpC231_0245 or CpC231_0246 or CpC231_0247 | -

Genes: CpC231_1498, CpC231_0891, CpC231_0243, CpC231_0476, CpC231_1936, CpC231_1102, CpC231_0460, CpC231_0737, CpC231_1074, CpC231_0605, CpC231_0650, CpC231_1157, CpC231_1596, CpC231_0477, CpC231_0571, CpC231_0255, CpC231_0245, CpC231_0246, CpC231_0247